blankName (saracardoso/Metabolic_Models): Sulfur metabolism
Organism: Homo sapiens
8 reactions and 7 genes.

- 3-sulfinoalanine + AKG + H+ -> 3-sulfinylpyruvic acid + glutamate in the cytosol. MAR03861 (EC 2.6.1.1), encoded by GOT1.
- 3-sulfinylpyruvic acid + H2O -> H+ + pyruvate + sulfite in the cytosol. MAR03851, no gene assigned.
- 3-sulfinylpyruvic acid + H2O -> H+ + pyruvate + sulfite in the mitochondria. MAR03866, no gene assigned. Closed in the default model.
- SAM + THF -> 5-methyl-THF + SAH in the cytosol. MAR03915 (EC 2.1.1.8), encoded by HNMT.
- H2O + PAP -> AMP + Pi in the cytosol. MAR04084 (EC 3.1.3.7), encoded by BPNT2 or BPNT1. PMID 10224133.
- H2O + PAPS -> adenylyl sulfate + Pi in the cytosol. MAR04187 (EC 3.1.3.7), encoded by BPNT2 or BPNT1. PMID 10224133. Closed in the default model.
- dimethylglycine + H+ + SAH -> SAM + sarcosine in the cytosol. MAR04701 (EC 1.5.8.4), encoded by SARDH or DMGDH.
- H2O + H2S2O3 -> 2 H+ + H2S + sulfate in the cytosol. MAR04840 (EC 1.1.1.50), encoded by AKR1C4. Closed in the default model.

Genes: GOT1, HNMT, BPNT2, BPNT1, SARDH, DMGDH, AKR1C4